One subsystem of B_animalis_subsp_lactis_BI_07 (behzadk/ParaGEM), a genome-scale metabolic model of an organism or community that the file does not name: 6 reactions and 2 genes.
The model file names no subsystems; reactions are grouped by the subsystem or pathway that their identifiers have in BiGG, VMH, KEGG or MetaCyc, so a group may be only a fragment of its pathway.

- Alpha-D-Galactose 1-phosphate + H+ + UTP <=> Diphosphate + UDPgalactose in the cytosol. Galactose 1 phosphate uridylyltransferase (EC 2.7.7.64), encoded by AFJ18660_1.
- H2O + Raffinose => D-Galactose + Sucrose in the cytosol. Raffinose galactohydrolase (EC 3.2.1.22), encoded by AFJ18886_1.
- H2O + Lactose-6-phosphate => D-Glucose + D-Galactose 6-phosphate in the cytosol. 6-phospho-beta-galactosidase, no gene assigned.
- D-Galactose 6-phosphate <=> D-Tagatose 6-phosphate in the cytosol. Galactose-6-phosphate isomerase, no gene assigned.
- H2O + Tryptophanyl-beta-D-glucuronide => D-Glucuronate + H+ + L-Tryptophan in the cytosol. Beta-glucuronidase (tryptophanyl), no gene assigned.
- L-Tryptophan + UDP-D-glucuronate <=> UDP + Tryptophanyl-beta-D-glucuronide in the cytosol. Glucuronosyltransferase (tryptophanyl), no gene assigned.

Genes: AFJ18660_1, AFJ18886_1

Subsystem: Galactose metabolism